# Teichoic acid biosynthesis - Pseudoalteromonas maricaloris SCSIO 43202
KEGG pathway pfli00552
Organism: Pseudoalteromonas maricaloris SCSIO 43202 (Prokaryotes > Bacteria > other Gammaproteobacteria > Pseudoalteromonas)
Derived from the reference map by orthology, which does not show that the pathway is active here.
Class: Metabolism > Glycan biosynthesis and metabolism

Teichoic acids (TAs) are a class of cell surface glycopolymers found in the cell wall of Gram-positive bacteria. They are anionic polymers consisting of glycerol phosphate (GroP) or ribitol phosphate (RboP) repeat units linked by phosphodiester bonds. There are two types of teichoic acids: wall teichoic acid (WTA), which is attached to peptidoglycan by a disaccharide linkage unit, and lipoteichoic acid (LTA), which is attached to the plasma membrane by the Glc-DAG anchor. The repat units of both WTA and LTA may further be modified by glycosyl residues and/or D-alanine esters, generating structural variations.

Reactions
di-trans,poly-cis-Undecaprenyl diphosphate => di-trans,poly-cis-Undecaprenyl phosphate. di-trans,poly-cis-Undecaprenyl diphosphate + H2O <=> di-trans,poly-cis-Undecaprenyl phosphate + Orthophosphate (R05627, EC 3.6.1.27). Catalysed by undecaprenyl-diphosphatase: CTT31_14650; undecaprenyl-diphosphatase: CTT31_01725.
UDP-N-acetyl-D-glucosamine + di-trans,poly-cis-Undecaprenyl phosphate => N-Acetyl-alpha-D-glucosaminyl-diphospho-ditrans,octacis-undecaprenol. UDP-N-acetyl-D-glucosamine + di-trans,poly-cis-Undecaprenyl phosphate <=> N-Acetyl-alpha-D-glucosaminyl-diphospho-ditrans,octacis-undecaprenol + UMP (R12859, EC 2.7.8.33). Catalysed by UDP-GlcNAc:undecaprenyl-phosphate/decaprenyl-phosphate GlcNAc-1-phosphate transferase: CTT31_02555.
